One subsystem of AGORA2 Campylobacter jejuni subsp jejuni 1997 11, a genome-scale metabolic model of Campylobacter jejuni subsp jejuni 1997 11, version 2.01: 127 reactions and 105 genes.

- ATP + H2O → ADP + H+ + phosphate in the cytosol. Demand for ATP, Cytosolic, no gene assigned.
- → DNA replication in the cytosol. DNA replication, encoded by CJE23_RS05800 and unknown gene and (CJE23_RS05135 or WP_002856575.1) and WP_002911141.1 and CJE23_RS01795 and CJE23_RS01425 and unknown genes and (CJE23_RS05795 or WP_002857653.1) and CJE23_RS00500 and unknown genes and (CJE23_RS03575 or WP_002857904.1) and CJE23_RS05805 and unknown gene and (WP_002911147.1 or CJE23_RS06050) and unknown gene and CJE23_RS01840 and unknown genes and (WP_002855881.1 or CJE23_RS06720) and unknown genes.
- → Protein biosynthesis in the cytosol. Protein biosynthesis, encoded by CJE23_RS05975 and CJE23_RS07630 and unknown gene and CJE23_RS04580 and CJE23_RS00395 and CJE23_RS05935 and CJE23_RS07705 and CJE23_RS06020 and CJE23_RS06015 and unknown gene and CJE23_RS06010 and CJE23_RS02395 and CJE23_RS00365 and CJE23_RS06510 and CJE23_RS02765 and CJE23_RS06320 and CJE23_RS01060 and CJE23_RS02075 and CJE23_RS00345 and CJE23_RS05405 and CJE23_RS05080 and CJE23_RS01055 and CJE23_RS05585 and CJE23_RS05090 and CJE23_RS01345 and CJE23_RS05945 and CJE23_RS05955 and CJE23_RS01135 and CJE23_RS04840 and (CJE23_RS02745 or WP_002857720.1) and CJE23_RS04385 and CJE23_RS05950 and CJE23_RS07410 and CJE23_RS08170 and CJE23_RS06025 and CJE23_RS02060 and CJE23_RS05995 and CJE23_RS03320 and CJE23_RS08240 and CJE23_RS02070 and CJE23_RS07895 and CJE23_RS06005 and CJE23_RS06495 and CJE23_RS02050 and CJE23_RS05990 and CJE23_RS05985 and CJE23_RS03760 and CJE23_RS02065 and CJE23_RS03315 and CJE23_RS03065 and CJE23_RS05930 and (WP_002856149.1 or CJE23_RS01445) and CJE23_RS05960 and CJE23_RS05565 and CJE23_RS02275 and CJE23_RS02140 and CJE23_RS01975 and CJE23_RS05140 and CJE23_RS00435 and CJE23_RS05965 and CJE23_RS00545 and unknown gene and CJE23_RS05560 and CJE23_RS02990 and CJE23_RS02760 and CJE23_RS05580 and CJE23_RS01130 and CJE23_RS05235 and CJE23_RS05530 and CJE23_RS05130 and CJE23_RS05970 and CJE23_RS06000 and CJE23_RS05940 and CJE23_RS07405 and CJE23_RS05555 and CJE23_RS05980 and CJE23_RS08080.
- → RNA transcription in the cytosol. RNA transcription, encoded by CJE23_RS02055 and (WP_002856541.1 or CJE23_RS02280) and CJE23_RS05575 and CJE23_RS08065 and CJE23_RS05570 and (CJE23_RS05700 or WP_002853451.1) and CJE23_RS06735 and unknown gene and CJE23_RS02465 and unknown genes and CJE23_RS00350 and CJE23_RS05455.
Boundary reactions, cytosol, leaves the system: 4-Hydroxy-benzyl alcohol; 5-deoxyribose; 5-Methylthio-D-ribose; S-Adenosyl-4-methylthio-2-oxobutanoate; Sodium; Biotin; 5-Deoxyadenosine; L-homocysteine; KDO(2)-lipid IV(A) with laurate; [ThiS protein].
Boundary reactions, cytosol, both ways: 4,5-dihydroxy-2,3-pentanedione; Produced biomass; Sulfur; Thiocarboxy-[ThiS protein].
Boundary reactions, extracellular space, both ways: 2-Demethylmenaquinone 8; 7-Aminoclonazepam; chenodeoxycholate; Acetate; Acetaldehyde; Adenine; 2-Oxoglutarate; L-alanyl-L-aspartate; L-alanyl-L-glutamine; L-alanyl-L-glutamate; L-alanylglycine; L-alanyl-L-histidine; L-alanyl-L-leucine; L-alanyl-L-threonine; 7-Amino Nitrozepam; L-asparagine; arsenite; arsenate; L-aspartate; benzoate; Benzamide; calcium(2+); Cadmium; L-cysteinylglycine; Chloramphenicol; Cholate; Chloride; Carbon dioxide; Co2+; Cu2+; L-cysteine; Clonazepam; deoxycholic acid; glycochenodeoxycholate; Dimethyl sulfide; Dimethyl sulfoxide; Ethanol; Fe2+; Fe3+; Ferrichrome; Fumarate; glycolaldehyde; glycocholate; L-glutamate; Glycine; Glycyl-L-asparagine; Glycyl-L-aspartate; Glycerol; Glycerol 3-phosphate; Gly-Cys; Glycyl-L-glutamine; Glycyl-L-glutamate; Glycylleucine; Glycyl-L-methionine; Glycylphenylalanine; Glycylproline; Glycyl-L-tyrosine; proton; Water; Hg2+; L-isoleucine; potassium; D-lactate; L-lactate; L-leucine; L-lysine; L-malate; methanol; D-Methionine; L-methionine; L-methionyl-L-alanine; L-methionine-R-sulfoxide; L-Methionine Sulfoxide; magnesium; Mn2+; Menaquinone 8; Sodium; Nicotinate; Nicotinamide; Nitrosochloramphenicol; Ammonium; NMN; Nitrite; Nitrate; Nitrazepam, Benzalin, Neozepam; O2; Lead; p-Cresol; Protoheme; hydrogenphosphate; Pimelate; (R)-Pantothenate; Diphosphate; L-proline; Pyruvate; Riboflavin; L-serine; sulfate; Spermidine; Succinate; Taurine; taurocholate; taurochenodeoxycholate; Taurodeoxycholic acid; Thiamin; trimethylamine; Trimethylamine N-oxide; L-valine; Zinc.

Genes: CJE23_RS05800, CJE23_RS05135, WP_002856575.1, WP_002911141.1, CJE23_RS01795, CJE23_RS01425, CJE23_RS05795, WP_002857653.1, CJE23_RS00500, CJE23_RS03575, WP_002857904.1, CJE23_RS05805, WP_002911147.1, CJE23_RS06050, CJE23_RS01840, WP_002855881.1, CJE23_RS06720, CJE23_RS05975, CJE23_RS07630, CJE23_RS04580, CJE23_RS00395, CJE23_RS05935, CJE23_RS07705, CJE23_RS06020, CJE23_RS06015, CJE23_RS06010, CJE23_RS02395, CJE23_RS00365, CJE23_RS06510, CJE23_RS02765, CJE23_RS06320, CJE23_RS01060, CJE23_RS02075, CJE23_RS00345, CJE23_RS05405, CJE23_RS05080, CJE23_RS01055, CJE23_RS05585, CJE23_RS05090, CJE23_RS01345, CJE23_RS05945, CJE23_RS05955, CJE23_RS01135, CJE23_RS04840, CJE23_RS02745, WP_002857720.1, CJE23_RS04385, CJE23_RS05950, CJE23_RS07410, CJE23_RS08170, CJE23_RS06025, CJE23_RS02060, CJE23_RS05995, CJE23_RS03320, CJE23_RS08240, CJE23_RS02070, CJE23_RS07895, CJE23_RS06005, CJE23_RS06495, CJE23_RS02050, CJE23_RS05990, CJE23_RS05985, CJE23_RS03760, CJE23_RS02065, CJE23_RS03315, CJE23_RS03065, CJE23_RS05930, WP_002856149.1, CJE23_RS01445, CJE23_RS05960, CJE23_RS05565, CJE23_RS02275, CJE23_RS02140, CJE23_RS01975, CJE23_RS05140, CJE23_RS00435, CJE23_RS05965, CJE23_RS00545, CJE23_RS05560, CJE23_RS02990, CJE23_RS02760, CJE23_RS05580, CJE23_RS01130, CJE23_RS05235, CJE23_RS05530, CJE23_RS05130, CJE23_RS05970, CJE23_RS06000, CJE23_RS05940, CJE23_RS07405, CJE23_RS05555, CJE23_RS05980, CJE23_RS08080, CJE23_RS02055, WP_002856541.1, CJE23_RS02280, CJE23_RS05575, CJE23_RS08065, CJE23_RS05570, CJE23_RS05700, WP_002853451.1, CJE23_RS06735, CJE23_RS02465, CJE23_RS00350, CJE23_RS05455

Subsystem: Exchange/demand reaction